EMBL GEMs Streptococcus equinus AG46: Exchange and demand reactions
Organism: Streptococcus equinus AG46
131 reactions.

Boundary reactions, extracellular space, both ways: D-Glucose; H2O; 1,4-alpha-D-glucan; Meso-2,6-Diaminoheptanedioate; H+; 2 Hydroxymethyl phenol; 2-Phosphoglycolate; L-Leucine; 4-Aminobenzoate; 4-Hydroxybenzaldehyde; 4-Hydroxybenzoate; L-Alanine; Chloride; Dextrin; Starch; L-Arabinose; L Arabinitol; Acetaldehyde; Phosphate; Riboflavin; Ammonium; Adenine; L-Malate; D-Alanyl-D-alanine; L-Cysteine; D-Alanine; L-Glutamine; L-Serine; L-Threonine; L-Arginine; Cys-Gly; Maltose; Maltotriose; D Arabinose; Fe3+; Arbutin; Potassium; Cellobiose; Methanol; Alpha Methyl D glucoside; Beta Methylglucoside; Butanol; Benzaldehyde; Benzoate; Calcium; Citrate; Magnesium; Mn2+; Co2+; Zinc; Succinate; Formate; CO2; Cu2+; O2; L-Cystathionine; L-Glutamate; Diacetyl; Deoxycytidine; D-Lactate; Ethanolamine; Fe2+; D-Fructose; Sn-Glycero-3-phosphocholine; D-Glucosamine; Reduced glutathione; D-Gluconate; D-Glucuronate; Glycine betaine; Glycolate; Glycerol; Oxidized glutathione; Hydrogen peroxide; Guanine; Hydrogen sulfide; L-Histidine; 4-Hydroxyphenylacetate; Hydroquinone; Hypoxanthine; Isocitrate; Indole 3 acetaldehyde; L-Idonate; L-Isoleucine; Indole; Alpha L Arabinan; Lactose; L-Lactate; Laminaribiose; Laminarin (n=30 repeat units, beta -1,3 glc); D-Mannose 1-phosphate; D-Mannose 6-phosphate; Two linked disacharide pentapeptide murein units (uncrosslinked, middle of chain); Two disacharide linked murein units, pentapeptide crosslinked tetrapeptide (A2pm->D-ala) (middle of chain); Two disacharide linked murein units, pentapeptide corsslinked tripeptide (A2pm->A2pm) (middle of chain); Three linked disacharide pentapeptide murein units (uncrosslinked, middle of chain); Three disacharide linked murein units (pentapeptide crosslinked tetrapeptide (A2pm->D-ala) tetrapeptide corsslinked tetrapeptide (A2pm->D-ala)) (middle of chain); Two disacharide linked murein units, tetrapeptide corsslinked tetrapeptide (A2pm->D-ala) (middle of chain); Three disacharide linked murein units (tetrapeptide crosslinked tetrapeptide (A2pm->D-ala) & tetrapeptide corsslinked tetrapeptide (A2pm->D-ala)) (middle of chain); Two linked disacharide pentapeptide and tetrapeptide murein units (uncrosslinked, middle of chain); Two linked disacharide tetrapeptide murein units (uncrosslinked, middle of chain); Two linked disacharide tetrapeptide and tripeptide murein units (uncrosslinked, middle of chain); Two linked disacharide pentapeptide and tripeptide murein units (uncrosslinked, middle of chain); Melibiose; L-Methionine; L Methionine S oxide; Undecaprenyl-diphospho-N-acetylmuramoyl-(N-acetylglucosamine)-L-ala-D-glu-meso-2,6-diaminopimeloyl-D-ala-D-ala; Undecaprenyl diphosphate; Nitrous oxide; Nitric oxide; Undecaprenyl diphosphate galactose-rhamnose-mannose-abequose-acetyl; Phthiocerol dimycocerosate A (Mtb); Phosphonate; D-O-Phosphoserine; Pullulan (n=1200 repeat units, alpha-1,4 and alph-1,6 bounds); Sulfate; Urate; L-Valine; Raffinose; Spermidine; L-Rhamnose; Salicin; Sulfur; Sucrose; Thiamin; Trehalose; Undecaprenyl phosphate; Xanthine; L-Xylulose.

Boundary reactions, cytosol, leaves the system: 5'-deoxyribose; Lipoate (protein bound); (2R,4S)-2-methyl-2,3,3,4-tetrahydroxytetrahydrofuran.